Peptidoglycan biosynthesis in Alistipes finegoldii DSM 17242
Subsystem of . (ModelSEED/MicrobiomeNotebooks), a genome-scale metabolic model of Alistipes finegoldii DSM 17242. It holds 6 reactions and 5 genes.
The model file names no subsystems; reactions are grouped by the subsystem or pathway that their identifiers have in BiGG, VMH, KEGG or MetaCyc, so a group may be only a fragment of its pathway.

- ATP + Ala-Ala + UDP-N-acetylmuramoyl-L-alanyl-gamma-D-glutamyl-L-lysine => ADP + Phosphate + H+ + UDPMurAc(oyl-L-Ala-D-gamma-Glu-L-Lys-D-Ala-D-Ala) in the cytosol. UDP-N-acetylmuramoyl-L-alanyl-D-glutamyl-L-lysine:alanyl-D-alanine (EC 6.3.2.10), encoded by LHJMMB_01620 or LHJMMB_11720.
- Undecaprenylphosphate + UDPMurAc(oyl-L-Ala-D-gamma-Glu-L-Lys-D-Ala-D-Ala) <=> UMP + MurAc(oyl-L-Ala-D-gamma-Glu-L-Lys-D-Ala-D-Ala)-diphospho- undecaprenol in the cytosol. UDPMurAc(oyl-L-Ala-D-gamma-Glu-L-Lys-D-Ala-D-Ala):undecaprenyl-phosphate phospho-N-acetylmuramoyl-pentapeptide-transferase (EC 2.7.8.13), encoded by LHJMMB_07145.
- Undecaprenylphosphate + UDP-N-acetylmuramoyl-L-alanyl-D-glutamyl-6-carboxy-L-lysyl-D-alanyl- D-alanine <=> UMP + Undecaprenyl-diphospho-N-acetylmuramoyl-L-alanyl-D-glutamyl-meso-2-6-diaminopimeloyl-D-alanyl-D-alanine in the cytosol. UDP-N-acetylmuramoyl-L-alanyl-gamma-D-glutamyl-meso-2,6-diaminopimeloyl-D-alanyl-D-alanine:undecaprenyl-phosphate phospho-N-acetylmuramoyl-pentapeptide-transferase (EC 2.7.8.13), encoded by LHJMMB_07145.
- UDP-N-acetylglucosamine + Undecaprenyl-diphospho-N-acetylmuramoyl-L-alanyl-D-glutamyl-meso-2-6-diaminopimeloyl-D-alanyl-D-alanine <=> UDP + Undecaprenyl-diphospho-N-acetylmuramoyl--N-acetylglucosamine-L-ala-D-glu-meso-2-6-diaminopimeloyl-D-ala-D-ala in the cytosol. UDP-N-acetyl-D-glucosamine:undecaprenyl-diphospho-N-acetylmuramoyl-L-alanyl-gamma-D-glutamyl-meso-2,6-diaminopimeloyl-D-alanyl-D-alanine 4-beta-N-acetylglucosaminlytransferase (EC 2.4.1.227), encoded by LHJMMB_08115.
- UDP-N-acetylglucosamine + MurAc(oyl-L-Ala-D-gamma-Glu-L-Lys-D-Ala-D-Ala)-diphospho- undecaprenol <=> UDP + Undecaprenyl-diphospho-N-acetylmuramoyl-(N-acetylglucosamine)-L-alanyl-gamma-D-glutamyl-L-lysyl-D-alanyl-D-alanine in the cytosol. UDP-N-acetyl-D-glucosamine:N-acetyl-alpha-D-muramyl(oyl-L-Ala-gamma-D-Glu-L-Lys-D-Ala-D-Ala)-diphosphoundecaprenol 4-beta-N-acetylglucosaminlytransferase (EC 2.4.1.227), encoded by LHJMMB_08115.
- H2O + Bactoprenyl diphosphate => Phosphate + 2 H+ + Undecaprenylphosphate in the cytosol. Undecaprenyl-diphosphate phosphohydrolase (EC 3.6.1.27), encoded by LHJMMB_08190.

Genes: LHJMMB_08115, LHJMMB_07145, LHJMMB_01620, LHJMMB_11720, LHJMMB_08190